One subsystem of Lactobacillus parabuchneri strain IPLA 11122 (Tjmoutinho/Lactobacillus), a genome-scale metabolic model of Lentilactobacillus parabuchneri: 4 reactions and 4 genes.
The model file names no subsystems; reactions are grouped by the subsystem or pathway that their identifiers have in BiGG, VMH, KEGG or MetaCyc, so a group may be only a fragment of its pathway.

- H2O + NAD + Geranial <=> NADH + 2 H+ + Geranic acid in the cytosol. rxn07875 (EC 1.2.1.-, 1.2.1.86), encoded by 152331_._14_._peg_._400.
- H2O + NAD + (R)-(+)-Citronellal <=> NADH + 2 H+ + Citronellate in the cytosol. rxn07876 (EC 1.2.1.-), encoded by 152331_._14_._peg_._400.
- H2O + NAD + (S)-(-)-Citronellal <=> NADH + 2 H+ + Citronellate in the cytosol. rxn07885 (EC 1.2.1.-), encoded by 152331_._14_._peg_._400.
- NAD + 3-Hydroxy-5-methylhex-4-enoyl-CoA <=> NADH + H+ + 5-Methyl-3-oxo-4-hexenoyl-CoA in the cytosol. 3-hydroxy-5-methylhex-4-enoyl-CoA:NAD+ oxidoreductase (EC 1.1.1.35), encoded by 152331_._14_._peg_._1629 or 152331_._14_._peg_._266 or 152331_._14_._peg_._574.

Genes: 152331_._14_._peg_._400, 152331_._14_._peg_._1629, 152331_._14_._peg_._266, 152331_._14_._peg_._574

Subsystem: Geraniol degradation